AGORA2 Helicobacter pylori Puno135: Reactions with no subsystem
Organism: Helicobacter pylori Puno135
1 reaction.

- 0.0030965 10-Formyltetrahydrofolate + 0.0030965 2-Demethylmenaquinone 8 + 0.0030965 5-Methyltetrahydrofolate + 0.0030965 acyl carrier protein + 0.025011 Peptidoglycan polymer (n subunits) + 0.0030965 Adenosylcobalamin + 0.42793 L-alanine + 0.0030965 S-Adenosyl-L-methionine + 0.2467 L-arginine + 0.20083 L-asparagine + 0.20083 L-aspartate + 40.1102 ATP + 0.0030965 calcium(2+) + 0.0030965 Chloride + 0.010648 cardiolipin (tetraoctadecanoyl, n-C18:0) + 0.010648 cardiolipin (14-methyl-hexadecanoyl, anteiso-C17) + 0.010648 cardiolipin (15-methyl-hexadecanoyl, iso-C17) + 0.0030965 CoA + 0.0030965 Co2+ + 0.025011 core oligosaccharide lipid A + 0.084104 CTP + 0.0030965 Cu2+ + 0.076147 L-cysteine + 0.019612 dATP + 0.012434 dCTP + 0.012434 dGTP + DNA replication + 0.02504 dTDP-L-rhamnose + 0.019612 dTTP + 0.0030965 FAD + 0.0030965 Fe2+ + 0.0030965 Fe3+ + 0.21909 L-glutamine + 0.21909 L-glutamate + 0.50987 Glycine + 0.0030965 Reduced glutathione + 0.13541 GTP + 35.5403 H2O + 0.079264 L-histidine + 0.2418 L-isoleucine + 0.0030965 potassium + 0.02504 KDO(2)-lipid IV(A) with laurate + 0.37539 L-leucine + 0.28544 L-lysine + 0.1278 L-methionine + 0.0030965 magnesium + 0.0030965 Mn2+ + 0.0030965 Menaquinone 8 + 0.0030965 NAD+ + 0.0030965 NADP+ + 0.010648 phosphatidylethanolamine (dioctadecanoyl, n-C18:0) + 0.010648 Phosphatidylethanolamine (14-methyl-hexadecanoyl, anteiso-C17) + 0.010648 Phosphatidylethanolamine (15-methyl-hexadecanoyl, iso-C17) + 0.010648 Phosphatidylglycerol (dioctadecanoyl, n-C18:0) + 0.010648 Phosphatidylglycerol (14-methyl-hexadecanoyl, anteiso-C17) + 0.010648 Phosphatidylglycerol (15-methyl-hexadecanoyl, iso-C17) + 0.15452 L-phenylalanine + 0.0030965 Protoheme + 0.18435 L-proline + Protein biosynthesis + 0.0030965 Putrescine + 0.0030965 Pyridoxal 5-phosphate + 0.0030965 Ubiquinone-8 + 0.0030965 Riboflavin + RNA transcription + 0.17946 L-serine + 0.0030965 Siroheme + 0.0030965 sulfate + 0.0030965 Spermidine + 0.0030965 5,6,7,8-Tetrahydrofolate + 0.0030965 Thiamine diphosphate + 0.21107 L-threonine + 0.047202 L-tryptophan + 0.12068 L-tyrosine + 0.025011 Undecaprenyl diphosphate + 0.090832 UTP + 0.35223 L-valine + 0.0030965 Zinc -> 0.025011 Peptidoglycan polymer (n-1 subunits) + 40 ADP + 0.0030965 apoprotein + Produced biomass + 0.0030965 Cobinamide + 0.0030965 5,6-Dimethylbenzimidazole + 40 H+ + 39.9969 phosphate + 0.48461 Diphosphate in the cytoplasm. bio1, no gene assigned.